AGORA2 Bacteroides nov ERR1022456: Nucleotide interconversion
Organism: Bacteroides nov ERR1022456
47 reactions and 28 genes.

- 2,3-cyclic UMP(1-) + H2O => 3-UMP(2-) + H+ in the cytosol. 2,3-Cyclic UMP 3-nucleotidohydrolase (EC 3.1.4.16), encoded by ERR1022456.contigs.RAST.CDS.2819.
- 2,3-Cyclic CMP + H2O => 3-cmp + H+ in the cytosol. 2,3-Cyclic CMP 3-nucleotidohydrolase (EC 3.1.4.16), encoded by ERR1022456.contigs.RAST.CDS.2819.
- 2,3-Cyclic AMP + H2O => 3-AMP(2-) + H+ in the cytosol. 2,3-Cyclic AMP 3-nucleotidohydrolase (EC 3.1.4.16), encoded by ERR1022456.contigs.RAST.CDS.2819.
- 2,3-Cyclic GMP + H2O => 3-GMP + H+ in the cytosol. 2,3-Cyclic GMP 3-nucleotidohydrolase (EC 3.1.4.16), encoded by ERR1022456.contigs.RAST.CDS.2819.
- AMP + ATP <=> 2 ADP in the cytosol. Adenylate Kinase (EC 2.7.4.3), encoded by ERR1022456.contigs.RAST.CDS.1114.
- ADPribose + H2O => AMP + 2 H+ + alpha-D-Ribose 5-phosphate in the cytosol. ADPribose Diphosphatase (EC 3.6.1.13), encoded by ERR1022456.contigs.RAST.CDS.3845 or ERR1022456.contigs.RAST.CDS.890.
- L-aspartate + GTP + IMP => N6-(1,2-Dicarboxyethyl)-AMP + GDP + 2 H+ + phosphate in the cytosol. Adenylosuccinate Synthase (EC 6.3.4.4), encoded by ERR1022456.contigs.RAST.CDS.2397.
- AMP + H2O => Adenine + alpha-D-Ribose 5-phosphate in the cytosol. AMP nucleosidase (EC 3.2.2.4), encoded by ERR1022456.contigs.RAST.CDS.3230.
- Adenosine + phosphate <=> Adenine + alpha-D-Ribose 1-phosphate in the cytosol. Purine-Nucleoside Phosphorylase (Adenosine) (EC 2.4.2.1), encoded by ERR1022456.contigs.RAST.CDS.2606 or ERR1022456.contigs.RAST.CDS.1007.
- phosphate + xanthosine <=> alpha-D-Ribose 1-phosphate + Xanthine in the cytosol. Purine-Nucleoside Phosphorylase (Xanthosine) (EC 2.4.2.-, 2.4.2.1), encoded by ERR1022456.contigs.RAST.CDS.1007 or ERR1022456.contigs.RAST.CDS.2606.
- H2O + adenosine 3,5-bismonophosphate(4-) => AMP + phosphate in the cytosol. 3, 5-Bisphosphate Nucleotidase (EC 3.1.3.7, 3.1.3.97), encoded by ERR1022456.contigs.RAST.CDS.2774.
- ATP + Cytidine => ADP + CMP + H+ in the cytosol. ATPcytidine 5-Phosphotransferase (EC 2.7.1.213, 2.7.1.48), encoded by ERR1022456.contigs.RAST.CDS.3571 or ERR1022456.contigs.RAST.CDS.1997.
- Cytidine + GTP => CMP + GDP + H+ in the cytosol. cytidine kinase (GTP) (EC 2.7.1.213, 2.7.1.48), encoded by ERR1022456.contigs.RAST.CDS.1997 or ERR1022456.contigs.RAST.CDS.3571.
- Cytidine + ITP(3-) => CMP + H+ + IDP(3-) in the cytosol. ITPcytidine 5-phosphotransferase (EC 2.7.4.14), encoded by ERR1022456.contigs.RAST.CDS.3851 or ERR1022456.contigs.RAST.CDS.3822.
- ATP + CMP <=> ADP + CDP in the cytosol. Cytidylate Kinase (CMP) (EC 2.7.4.14, 2.7.4.25), encoded by ERR1022456.contigs.RAST.CDS.3851 or ERR1022456.contigs.RAST.CDS.3822.
- ATP + dCMP <=> ADP + dCDP in the cytosol. Cytidylate Kinase (dCMP) (EC 2.7.4.13, 2.7.4.14, 2.7.4.25), encoded by ERR1022456.contigs.RAST.CDS.3851 or ERR1022456.contigs.RAST.CDS.3822.
- ATP + dGMP <=> ADP + dGDP in the cytosol. Deoxyguanylate Kinase (dGMP:ATP) (EC 2.7.4.12, 2.7.4.13, 2.7.4.8), encoded by ERR1022456.contigs.RAST.CDS.3731.
- ATP + Deoxyuridine => ADP + dUMP + H+ in the cytosol. Deoxyuridine Kinase (ATP:Deoxyuridine) (EC 2.7.1.145, 2.7.1.21), encoded by ERR1022456.contigs.RAST.CDS.739.
- dUMP + 5,10-Methylenetetrahydrofolate => 7,8-Dihydrofolate + dTMP in the cytosol. Thymidylate Synthase (EC 2.1.1.45), encoded by ERR1022456.contigs.RAST.CDS.3809.
- ATP + dTMP => ADP + dTDP in the cytosol. DTMP Kinase (EC 2.7.4.12, 2.7.4.13, 2.7.4.9), no gene assigned.
- ATP + dTDP <=> ADP + dTTP in the cytosol. Nucleoside-Diphosphate Kinase (ATP:dTDP) (EC 2.7.4.6), no gene assigned.
- Deoxyuridine + phosphate <=> 2-Deoxy-D-ribose 1-phosphate + uracil in the cytosol. Deoxyuridine Phosphorylase (EC 2.4.2.1, 2.4.2.2, 2.4.2.3, 2.4.2.4), encoded by ERR1022456.contigs.RAST.CDS.2606 or ERR1022456.contigs.RAST.CDS.1007.
- H2O + IMP + NAD+ => H+ + NADH + Xanthosine 5-phosphate in the cytosol. IMP Dehydrogenase (EC 1.1.1.205), encoded by ERR1022456.contigs.RAST.CDS.4079.
- ATP + L-glutamine + H2O + Xanthosine 5-phosphate => AMP + L-glutamate + GMP + 2 H+ + Diphosphate in the cytosol. GMP Synthase (EC 6.3.5.2), encoded by ERR1022456.contigs.RAST.CDS.1060 or ERR1022456.contigs.RAST.CDS.1059.
- ATP + GMP <=> ADP + GDP in the cytosol. Guanylate Kinase (GMP:ATP) (EC 2.7.4.8), encoded by ERR1022456.contigs.RAST.CDS.3731.
- dATP + GMP <=> dADP + GDP in the cytosol. guanylate kinase (GMPdATP) (EC 2.7.4.8), encoded by ERR1022456.contigs.RAST.CDS.3731.
- ATP + dAMP(2-) <=> ADP + dADP in the cytosol. ATP:AMP Phosphotransferase Ec:2.7.4.11, encoded by ERR1022456.contigs.RAST.CDS.1114.
- GMP + H2O => Guanosine + phosphate in the cytosol. 5-Nucleotidase (GMP) (EC 3.1.3.5), encoded by ERR1022456.contigs.RAST.CDS.1563 or ERR1022456.contigs.RAST.CDS.1564 or ERR1022456.contigs.RAST.CDS.2819.
- H2O + Xanthosine 5-phosphate => phosphate + xanthosine in the cytosol. 5-Nucleotidase (XMP) (EC 3.1.3.5), encoded by ERR1022456.contigs.RAST.CDS.1563 or ERR1022456.contigs.RAST.CDS.1564 or ERR1022456.contigs.RAST.CDS.2819.
- ATP + GDP <=> ADP + GTP in the cytosol. Nucleoside-Diphosphate Kinase (ATP:GDP) (EC 2.7.4.6), no gene assigned.
- ATP + UDP <=> ADP + UTP in the cytosol. Nucleoside-Diphosphate Kinase (ATP:UDP) (EC 2.7.4.6), no gene assigned.
- ATP + Ammonium + UTP => ADP + CTP + 2 H+ + phosphate in the cytosol. CTP Synthase (NH3) (EC 6.3.4.2), encoded by ERR1022456.contigs.RAST.CDS.2849.
- CTP + Reduced thioredoxin => dCTP + H2O + Oxidized thioredoxin in the cytosol. ribonucleoside-triphosphate reductase (CTP) (EC 1.17.4.2), encoded by ERR1022456.contigs.RAST.CDS.3408.
- Cytidine + UTP => CMP + H+ + UDP in the cytosol. UTPcytidine 5-phosphotransferase (EC 2.7.1.48), encoded by ERR1022456.contigs.RAST.CDS.1997 or ERR1022456.contigs.RAST.CDS.3571.
- Reduced thioredoxin + UTP => dUTP + H2O + Oxidized thioredoxin in the cytosol. ribonucleoside-triphosphate reductase (UTP) (EC 1.17.4.2), encoded by ERR1022456.contigs.RAST.CDS.3408.
- dAMP(2-) + H2O => 2-deoxyadenosine + phosphate in the cytosol. 5-Nucleotidase (dAMP) (EC 3.1.3.5, 3.1.3.89), encoded by ERR1022456.contigs.RAST.CDS.2819 or ERR1022456.contigs.RAST.CDS.1564 or ERR1022456.contigs.RAST.CDS.1563.
- AMP + H2O => Adenosine + phosphate in the cytosol. 5-Nucleotidase (AMP) (EC 3.1.3.5), encoded by ERR1022456.contigs.RAST.CDS.1564 or ERR1022456.contigs.RAST.CDS.2819 or ERR1022456.contigs.RAST.CDS.1563.
- dGMP + H2O => Deoxyguanosine + phosphate in the cytosol. 5-Nucleotidase (dGMP) (EC 3.1.3.5, 3.1.3.89), encoded by ERR1022456.contigs.RAST.CDS.1563 or ERR1022456.contigs.RAST.CDS.2819 or ERR1022456.contigs.RAST.CDS.1564.
- H2O + Guanosine 3,5-bis(diphosphate) => GDP + Diphosphate in the cytosol. guanosine-3,5-bis(diphosphate) 3-diphosphatase (EC 3.1.7.2), encoded by ERR1022456.contigs.RAST.CDS.643.
- ATP + Reduced thioredoxin => dATP + H2O + Oxidized thioredoxin in the cytosol. ribonucleoside-triphosphate reductase (ATP) (EC 1.17.4.2), encoded by ERR1022456.contigs.RAST.CDS.3408.
- GTP + Reduced thioredoxin => dGTP + H2O + Oxidized thioredoxin in the cytosol. ribonucleoside-triphosphate reductase (GTP) (EC 1.17.4.2), encoded by ERR1022456.contigs.RAST.CDS.3408.
- dGTP + H2O => Deoxyguanosine + triphosphate(5-) in the cytosol. Nucleoside triphosphate tripolyhydrolase (EC 3.1.5.1), encoded by ERR1022456.contigs.RAST.CDS.1939.
- AMP + triphosphate(5-) <=> ADP + Diphosphate in the cytosol. adenylate kinase (Inorganic triphosphate) (EC 2.7.4.3), encoded by ERR1022456.contigs.RAST.CDS.1114.
- ATP + H+ + sulfate => 5-adenylyl sulfate(2-) + Diphosphate in the cytosol. Sulfate Adenylyltransferase (EC 2.7.7.4), encoded by ERR1022456.contigs.RAST.CDS.2777 or ERR1022456.contigs.RAST.CDS.2779.
- 5-adenylyl sulfate(2-) + ATP => ADP + H+ + Phosphoadenosine phosphosulfate in the cytosol. Adenylyl-Sulfate Kinase (EC 2.7.1.25), encoded by ERR1022456.contigs.RAST.CDS.2776.
- ATP + Thymidine => ADP + dTMP + H+ in the cytosol. Thymidine Kinase (ATP:Thymidine) (EC 2.7.1.145, 2.7.1.21), encoded by ERR1022456.contigs.RAST.CDS.739.
- ATP + UMP <=> ADP + UDP in the cytosol. UMP Kinase (EC 2.7.4.14, 2.7.4.22, 2.7.4.4), no gene assigned.